Pyruvate metabolism in Streptococcus agalactiae GB00651
Subsystem of AGORA2 Streptococcus agalactiae GB00651, a genome-scale metabolic model of Streptococcus agalactiae GB00651, version 2.01. It holds 23 reactions and 38 genes.

- Aminoacetaldehyde + H2O + NAD+ <=> Glycine + 2 H+ + NADH in the cytosol. aldehyde dehydrogenase (aminoacetaldehyde, nad[c]) (EC 1.2.1.3), encoded by WP_000323650.1. MetaNetX MNXR27865.
- Acetate + ATP <=> Acetyl phosphate + ADP in the cytosol. acetate kinase (EC 2.7.2.1), encoded by WP_000047534.1 or SAG0335_RS116300. MetaNetX MNXR390.
- Acetyl-CoA + phosphate <=> Acetyl phosphate + CoA in the cytosol. phosphotransacetylase (EC 2.3.1.8), encoded by SAG0335_RS112290 or WP_032455489.1. MetaNetX MNXR4502.
- (R)-Acetoin + NAD+ => Diacetyl + H+ + NADH in the cytosol. acetoin dehydrogenase (EC 1.1.1.5), encoded by SAG0335_RS113780. MetaNetX MNXR15024.
- (R)-Acetoin <=> (S)-Acetoin in the cytosol. (R)-Acetoin racemase, encoded by SAG0335_RS114060 or WP_000106178.1 or SAG0335_RS114260.
- D-Glyceraldehyde + H+ + NADH <=> Glycerol + NAD+ in the cytosol. alcohol dehydrogenase (glycerol) (EC 1.1.1.1), encoded by SAG0335_RS119290 or SAG0335_RS119295 or QOR44_RS07990. MetaNetX MNXR68334.
- L-lactate => Acetaldehyde + Formate in the cytosol. S lactate acetaldehyde lyase formate forming, encoded by SAG0335_RS115025.
- Acetaldehyde + CoA + NAD+ <=> Acetyl-CoA + H+ + NADH in the cytosol. acetaldehyde dehydrogenase (acetylating) (EC 1.2.1.10), encoded by SAG0335_RS119290. MetaNetX MNXR353.
- Acetyl-CoA + Carboxybiotin-carboxyl-carrier protein => Holocarboxylase (biotin covalent bound to Lys residue of apoC) + Malonyl-CoA in the cytosol. Acetyl-CoA:carbon-dioxide ligase (ADP-forming) (EC 6.4.1.2), encoded by SAG0335_RS117500 and SAG0335_RS117505. MetaNetX MNXR48676.
- 2 Ferricytochrome c + L-lactate => 2 Ferrocytochrome C + 2 H+ + Pyruvate in the cytosol. L-Lactate dehydrogenase, irreversible, encoded by SAG0335_RS119570 or QOR44_RS04470 or SAG0335_RS120870 or WP_000197055.1.
- 2-Oxobutanoate + H+ + Pyruvate => (S)-2-Aceto-2-hydroxybutanoate + CO2 in the cytosol. 2-aceto-2-hydroxybutanoate synthase (EC 2.2.1.6), encoded by alsS. MetaNetX MNXR76182.
- D-lactate + NAD+ <=> H+ + NADH + Pyruvate in the cytosol. D-Lactate Dehydrogenase (EC 1.1.1.28), encoded by SAG0335_RS117795 or SAG0335_RS117795. Rhea 16372; KEGG R00704; MetaNetX MNXR101037.
- CoA + Pyruvate => Acetyl-CoA + Formate in the cytosol. pyruvate formate lyase (EC 2.3.1.54), encoded by (SAG0335_RS118400 or SAG0335_RS116740) or (SAG0335_RS118370 or SAG0335_RS111635). MetaNetX MNXR4175.
- L-lactate + Ubiquinone-8 => Pyruvate + Ubiquinol-8 in the cytosol. L-Lactate dehydrogenase (ubiquinone) (EC 1.1.2.3), encoded by SAG0335_RS120870 or QOR44_RS04470 or SAG0335_RS119570 or WP_000197055.1. MetaNetX MNXR55668.
- L-lactate + Menaquinone 8 => Menaquinol 8 + Pyruvate in the cytosol. L-Lactate dehydrogenase (menaquinone) (EC 1.1.2.3), encoded by WP_000197055.1 or SAG0335_RS119570 or SAG0335_RS120870 or QOR44_RS04470. MetaNetX MNXR69304.
- L-malate + NADP+ => CO2 + NADPH + Pyruvate in the cytosol. Malic Enzyme (NADP) (EC 1.1.1.40), encoded by SAG0335_RS114660. Rhea 18256; KEGG R00216; MetaNetX MNXR101443.
- H+ + Oxaloacetate + phosphate <=> CO2 + H2O + Phosphoenolpyruvate in the cytosol. phosphoenolpyruvate carboxylase, reversible (EC 4.1.1.31), encoded by WP_000019267.1 or SAG0335_RS119955. MetaNetX MNXR4381.
- glycerone + Phosphoenolpyruvate => Dihydroxyacetone phosphate + Pyruvate in the cytosol. Dihydroxyacetone phosphotransferase (EC 2.7.1.121), encoded by SAG0335_RS117080 or SAG0335_RS117080 or SAG0335_RS117085 or SAG0335_RS117090. MetaNetX MNXR1539.
- Acetate + Diphosphate => Acetyl phosphate + phosphate in the cytosol. Pyrophosphate:acetate phosphotransferase, encoded by SAG0335_RS115350 or WP_001074355.1 or WP_000237846.1 or SAG0335_RS115660. MetaNetX MNXR8294.
- 2 Ferricytochrome c + D-lactate => 2 Ferrocytochrome C + 2 H+ + Pyruvate in the cytosol. D-Lactate dehydrogenase irreversible (EC 1.1.2.4, 1.1.2.5), encoded by SAG0335_RS117795. MetaNetX MNXR68632.
- H2O + (R)-S-lactoylglutathionate(1-) => Reduced glutathione + H+ + D-lactate in the cytosol. Hydroxyacylglutathione Hydrolase (EC 3.1.2.6), encoded by SAG0335_RS113775. Rhea 25248; KEGG R01736; MetaNetX MNXR100353.
- Reduced glutathione + methylglyoxal => (R)-S-lactoylglutathionate(1-) in the cytosol. Lactoylglutathione Lyase (EC 4.4.1.5), encoded by SAG0335_RS118515 or gloA. Rhea 19072; KEGG R02530; MetaNetX MNXR100355.
- D-lactate + Ubiquinone-8 => Pyruvate + Ubiquinol-8 in the cytosol. D-lactate dehydrogenase (EC 1.1.2.4), encoded by SAG0335_RS117795. MetaNetX MNXR69308.